One subsystem of Carnobacterium_maltaromaticum_A42_bc86__testmultiplegenomes.RAST.fbamodel (TheMEMOLab/SalmonMicrobialGenomeAtlas_SMGA), a genome-scale metabolic model of Carnobacterium maltaromaticum: 37 reactions and 20 genes.
The model file names no subsystems; reactions are grouped by the subsystem or pathway that their identifiers have in BiGG, VMH, KEGG or MetaCyc, so a group may be only a fragment of its pathway.

1. (3R)-3-Hydroxybutanoyl-[acyl-carrier-protein] hydro-lyase, EC 2.3.1.85, 2.3.1.86, 4.2.1.58
   (R)-3-Hydroxyoctanoyl-[acyl-carrier protein] <=> H2O + (2E)-Octenoyl-[acp]  (cytosol_0)
   Genes: Carnobacterium_maltaromaticum_A42_bc86__testmultiplegenomes.RAST.CDS.2553

2. Octanoyl acyl carrier protein malonyl CoA C acyltransferasedecarboxylating oxoacyl and enoyl reducing, EC 1.3.1.9, 2.3.1.86
   NADH + H+ + (2E)-Octenoyl-[acp] => NAD + Octanoyl-ACP  (cytosol_0)
   Genes: (Carnobacterium_maltaromaticum_A42_bc86__testmultiplegenomes.RAST.CDS.3017 or Carnobacterium_maltaromaticum_A42_bc86__testmultiplegenomes.RAST.CDS.3018) or (Carnobacterium_maltaromaticum_A42_bc86__testmultiplegenomes.RAST.CDS.1137 or Carnobacterium_maltaromaticum_A42_bc86__testmultiplegenomes.RAST.CDS.2560 or Carnobacterium_maltaromaticum_A42_bc86__testmultiplegenomes.RAST.CDS.1138)

3. fatty-acyl-ACP hydrolase, EC 3.1.2.-, 3.1.2.14
   H2O + Octanoyl-ACP => H+ + octanoate + ACP  (cytosol_0)
   Genes: Carnobacterium_maltaromaticum_A42_bc86__testmultiplegenomes.RAST.CDS.662

4. Acyl carrier protein acetyltransferase
   CoA + H+ + hexadecanoyl-acp <=> Palmitoyl-CoA + ACP  (cytosol_0)
   Genes: Carnobacterium_maltaromaticum_A42_bc86__testmultiplegenomes.RAST.CDS.2559 or Carnobacterium_maltaromaticum_A42_bc86__testmultiplegenomes.RAST.CDS.2558

5. Malonyl CoA acyl carrier protein S malonyltransferase, EC 2.3.1.39, 2.3.1.85, 2.3.1.86
   H+ + Malonyl-CoA + ACP <=> CoA + Malonyl-acyl-carrierprotein-  (cytosol_0)
   Genes: (Carnobacterium_maltaromaticum_A42_bc86__testmultiplegenomes.RAST.CDS.2561 or Carnobacterium_maltaromaticum_A42_bc86__testmultiplegenomes.RAST.CDS.1896) or (Carnobacterium_maltaromaticum_A42_bc86__testmultiplegenomes.RAST.CDS.2558 or Carnobacterium_maltaromaticum_A42_bc86__testmultiplegenomes.RAST.CDS.2559)

6. butyryl acyl carrier protein malonyl acyl carrier protein C acyltransferase decarboxylating, EC 2.3.1.179, 2.3.1.180, 2.3.1.41
   Butyryl-ACP + Malonyl-acyl-carrierprotein- => CO2 + 3-Oxohexanoyl-[acp] + ACP  (cytosol_0)
   Genes: Carnobacterium_maltaromaticum_A42_bc86__testmultiplegenomes.RAST.CDS.2555 or Carnobacterium_maltaromaticum_A42_bc86__testmultiplegenomes.RAST.CDS.2556

7. (3R)-3-Hydroxyhexanoyl-[acyl-carrier-protein]:NADP+ oxidoreductase, EC 1.1.1.100, 2.3.1.85, 2.3.1.86
   NADP + D-3-Hydroxyhexanoyl-[acp] <=> NADPH + 3-Oxohexanoyl-[acp]  (cytosol_0)
   Genes: Carnobacterium_maltaromaticum_A42_bc86__testmultiplegenomes.RAST.CDS.2557

8. acetyl-CoA:[acyl-carrier-protein] S-acetyltransferase, EC 2.3.1.179, 2.3.1.180, 2.3.1.38
   Acetyl-CoA + ACP <=> CoA + Acetyl-ACP  (cytosol_0)
   Genes: Carnobacterium_maltaromaticum_A42_bc86__testmultiplegenomes.RAST.CDS.2561 or Carnobacterium_maltaromaticum_A42_bc86__testmultiplegenomes.RAST.CDS.1896

9. Acyl acyl carrier protein malonyl acyl carrier protein C acyltransferase decarboxylating, EC 2.3.1.179, 2.3.1.180, 2.3.1.41
   Malonyl-acyl-carrierprotein- + Acetyl-ACP => CO2 + Acetoacetyl-ACP + ACP  (cytosol_0)
   Genes: Carnobacterium_maltaromaticum_A42_bc86__testmultiplegenomes.RAST.CDS.2556 or Carnobacterium_maltaromaticum_A42_bc86__testmultiplegenomes.RAST.CDS.2555

10. (3R)-3-Hydroxybutanoyl-[acyl-carrier protein]:NADP+ oxidoreductase, EC 1.1.1.100, 2.3.1.85, 2.3.1.86
   NADP + (R)-3-Hydroxybutanoyl-[acyl-carrier protein] <=> NADPH + Acetoacetyl-ACP  (cytosol_0)
   Genes: Carnobacterium_maltaromaticum_A42_bc86__testmultiplegenomes.RAST.CDS.2557

11. hexanoyl acyl carrier protein malonyl acyl carrier protein C acyltransferase decarboxylating, EC 2.3.1.179, 2.3.1.180, 2.3.1.41
   H+ + Hexanoyl-ACP + Malonyl-acyl-carrierprotein- => CO2 + 3-oxooctanoyl-acp + ACP  (cytosol_0)
   Genes: Carnobacterium_maltaromaticum_A42_bc86__testmultiplegenomes.RAST.CDS.2555 or Carnobacterium_maltaromaticum_A42_bc86__testmultiplegenomes.RAST.CDS.2556

12. (3R)-3-Hydroxyoctanoyl-[acyl-carrier-protein]:NADP+ oxidoreductase, EC 1.1.1.100, 2.3.1.85, 2.3.1.86
   NADP + (R)-3-Hydroxyoctanoyl-[acyl-carrier protein] <=> NADPH + H+ + 3-oxooctanoyl-acp  (cytosol_0)
   Genes: Carnobacterium_maltaromaticum_A42_bc86__testmultiplegenomes.RAST.CDS.2557

13. FabH, EC 2.3.1.180
   Acetyl-CoA + Malonyl-acyl-carrierprotein- => CoA + CO2 + Acetoacetyl-ACP  (cytosol_0)
   Genes: Carnobacterium_maltaromaticum_A42_bc86__testmultiplegenomes.RAST.CDS.2562 or Carnobacterium_maltaromaticum_A42_bc86__testmultiplegenomes.RAST.CDS.2563

14. Decanoyl acyl carrier protein malonyl acyl carrier protein C acyltransferase decarboxylating, EC 2.3.1.179, 2.3.1.180, 2.3.1.41
   Decanoyl-ACP + Malonyl-acyl-carrierprotein- => CO2 + 3-oxododecanoyl-acp + ACP  (cytosol_0)
   Genes: Carnobacterium_maltaromaticum_A42_bc86__testmultiplegenomes.RAST.CDS.2556 or Carnobacterium_maltaromaticum_A42_bc86__testmultiplegenomes.RAST.CDS.2555

15. (3R)-3-Hydroxydodecanoyl-[acyl-carrier-protein]:NADP+ oxidoreductase, EC 1.1.1.100, 2.3.1.85, 2.3.1.86
   NADP + D-3-Hydroxydodecanoyl-[acp] <=> NADPH + 3-oxododecanoyl-acp  (cytosol_0)
   Genes: Carnobacterium_maltaromaticum_A42_bc86__testmultiplegenomes.RAST.CDS.2557

16. dodecanoyl acyl carrier protein malonyl acyl carrier protein C acyltransferase decarboxylating, EC 2.3.1.179, 2.3.1.180, 2.3.1.41
   Dodecanoyl-ACP + Malonyl-acyl-carrierprotein- => CO2 + 3-oxotetradecanoyl-acp + ACP  (cytosol_0)
   Genes: Carnobacterium_maltaromaticum_A42_bc86__testmultiplegenomes.RAST.CDS.2556 or Carnobacterium_maltaromaticum_A42_bc86__testmultiplegenomes.RAST.CDS.2555

17. 3R 3 Hydroxytetradecanoyl acyl carrier protein NADP plus oxidoreductase, EC 1.1.1.100, 2.3.1.85, 2.3.1.86
   NADP + HMA <=> NADPH + 3-oxotetradecanoyl-acp  (cytosol_0)
   Genes: Carnobacterium_maltaromaticum_A42_bc86__testmultiplegenomes.RAST.CDS.2557

18. Tetradecanoyl acyl carrier protein malonyl acyl carrier protein C acyltransferase decarboxylating, EC 2.3.1.179, 2.3.1.180, 2.3.1.41
   Myristoyl-ACP + Malonyl-acyl-carrierprotein- => CO2 + 3-oxohexadecanoyl-acp + ACP  (cytosol_0)
   Genes: Carnobacterium_maltaromaticum_A42_bc86__testmultiplegenomes.RAST.CDS.2555 or Carnobacterium_maltaromaticum_A42_bc86__testmultiplegenomes.RAST.CDS.2556

19. (3R)-3-Hydroxypalmitoyl-[acyl-carrier-protein]:NADP+ oxidoreductase, EC 1.1.1.100, 2.3.1.85, 2.3.1.86
   NADP + R-3-hydroxypalmitoyl-acyl-carrierprotein- <=> NADPH + 3-oxohexadecanoyl-acp  (cytosol_0)
   Genes: Carnobacterium_maltaromaticum_A42_bc86__testmultiplegenomes.RAST.CDS.2557

20. Octanoyl acyl carrier protein malonyl acyl carrier protein C acyltransferase decarboxylating, EC 2.3.1.179, 2.3.1.180, 2.3.1.41
   Octanoyl-ACP + Malonyl-acyl-carrierprotein- => CO2 + 3-oxodecanoyl-acp + ACP  (cytosol_0)
   Genes: Carnobacterium_maltaromaticum_A42_bc86__testmultiplegenomes.RAST.CDS.2555 or Carnobacterium_maltaromaticum_A42_bc86__testmultiplegenomes.RAST.CDS.2556

21. (3R)-3-Hydroxydecanoyl-[acyl-carrier-protein]:NADP+ oxidoreductase, EC 1.1.1.100, 2.3.1.85, 2.3.1.86
   NADP + (R)-3-Hydroxydecanoyl-[acyl-carrier protein] <=> NADPH + H+ + 3-oxodecanoyl-acp  (cytosol_0)
   Genes: Carnobacterium_maltaromaticum_A42_bc86__testmultiplegenomes.RAST.CDS.2557

22. (3R)-3-Hydroxybutanoyl-[acyl-carrier-protein] hydro-lyase, EC 4.2.1.58
   (R)-3-Hydroxybutanoyl-[acyl-carrier protein] <=> H2O + But-2-enoyl-[acyl-carrier protein]  (cytosol_0)
   Genes: Carnobacterium_maltaromaticum_A42_bc86__testmultiplegenomes.RAST.CDS.2553

23. Butyryl acyl carrier protein malonyl CoA C acyltransferasedecarboxylating oxoacyl and enoyl reducing, EC 1.3.1.9, 2.3.1.86
   NADH + 2 H+ + But-2-enoyl-[acyl-carrier protein] => NAD + Butyryl-ACP  (cytosol_0)
   Genes: (Carnobacterium_maltaromaticum_A42_bc86__testmultiplegenomes.RAST.CDS.3018 or Carnobacterium_maltaromaticum_A42_bc86__testmultiplegenomes.RAST.CDS.3017) or (Carnobacterium_maltaromaticum_A42_bc86__testmultiplegenomes.RAST.CDS.2560 or Carnobacterium_maltaromaticum_A42_bc86__testmultiplegenomes.RAST.CDS.1138 or Carnobacterium_maltaromaticum_A42_bc86__testmultiplegenomes.RAST.CDS.1137)

24. (3R)-3-Hydroxybutanoyl-[acyl-carrier-protein] hydro-lyase, EC 2.3.1.85, 2.3.1.86, 4.2.1.58
   D-3-Hydroxyhexanoyl-[acp] <=> H2O + (2E)-Hexenoyl-[acp]  (cytosol_0)
   Genes: Carnobacterium_maltaromaticum_A42_bc86__testmultiplegenomes.RAST.CDS.2553

25. Hexanoyl acyl carrier protein malonyl CoA C acyltransferasedecarboxylating oxoacyl and enoyl reducing, EC 1.3.1.9, 2.3.1.86
   NADH + H+ + (2E)-Hexenoyl-[acp] => NAD + Hexanoyl-ACP  (cytosol_0)
   Genes: (Carnobacterium_maltaromaticum_A42_bc86__testmultiplegenomes.RAST.CDS.3018 or Carnobacterium_maltaromaticum_A42_bc86__testmultiplegenomes.RAST.CDS.3017) or (Carnobacterium_maltaromaticum_A42_bc86__testmultiplegenomes.RAST.CDS.1138 or Carnobacterium_maltaromaticum_A42_bc86__testmultiplegenomes.RAST.CDS.2560 or Carnobacterium_maltaromaticum_A42_bc86__testmultiplegenomes.RAST.CDS.1137)

26. (3R)-3-Hydroxybutanoyl-[acyl-carrier-protein] hydro-lyase, EC 2.3.1.85, 2.3.1.86, 4.2.1.58
   D-3-Hydroxydodecanoyl-[acp] <=> H2O + (2E)-Dodecenoyl-[acp]  (cytosol_0)
   Genes: Carnobacterium_maltaromaticum_A42_bc86__testmultiplegenomes.RAST.CDS.2553

27. Dodecanoyl acyl carrier protein malonyl CoA C acyltransferasedecarboxylating oxoacyl and enoyl reducing, EC 1.3.1.9, 2.3.1.86
   NADH + 2 H+ + (2E)-Dodecenoyl-[acp] => NAD + Dodecanoyl-ACP  (cytosol_0)
   Genes: (Carnobacterium_maltaromaticum_A42_bc86__testmultiplegenomes.RAST.CDS.3018 or Carnobacterium_maltaromaticum_A42_bc86__testmultiplegenomes.RAST.CDS.3017) or (Carnobacterium_maltaromaticum_A42_bc86__testmultiplegenomes.RAST.CDS.1138 or Carnobacterium_maltaromaticum_A42_bc86__testmultiplegenomes.RAST.CDS.2560 or Carnobacterium_maltaromaticum_A42_bc86__testmultiplegenomes.RAST.CDS.1137)

28. Dodecanoyl-[acyl-carrier-protein] hydrolase, EC 3.1.2.14, 3.1.2.21
   H2O + Dodecanoyl-ACP => H+ + ddca + ACP  (cytosol_0)
   Genes: Carnobacterium_maltaromaticum_A42_bc86__testmultiplegenomes.RAST.CDS.662

29. Acetyl-CoA:carbon-dioxide ligase (ADP-forming), EC 6.4.1.2
   ATP + Acetyl-CoA + H2CO3 => ADP + Phosphate + H+ + Malonyl-CoA  (cytosol_0)
   Genes: Carnobacterium_maltaromaticum_A42_bc86__testmultiplegenomes.RAST.CDS.2548 or (Carnobacterium_maltaromaticum_A42_bc86__testmultiplegenomes.RAST.CDS.2550 or Carnobacterium_maltaromaticum_A42_bc86__testmultiplegenomes.RAST.CDS.2549)

30. Tetradecanoyl acyl carrier protein malonyl CoA C acyltransferasedecarboxylating oxoacyl and enoyl reducing, EC 1.3.1.9, 2.3.1.86
   NADH + 2 H+ + (2E)-Tetradecenoyl-[acp] => NAD + Myristoyl-ACP  (cytosol_0)
   Genes: (Carnobacterium_maltaromaticum_A42_bc86__testmultiplegenomes.RAST.CDS.3017 or Carnobacterium_maltaromaticum_A42_bc86__testmultiplegenomes.RAST.CDS.3018) or (Carnobacterium_maltaromaticum_A42_bc86__testmultiplegenomes.RAST.CDS.2560 or Carnobacterium_maltaromaticum_A42_bc86__testmultiplegenomes.RAST.CDS.1138 or Carnobacterium_maltaromaticum_A42_bc86__testmultiplegenomes.RAST.CDS.1137)

31. (3R)-3-Hydroxypalmitoyl-[acyl-carrier-protein] hydro-lyase, EC 2.3.1.85, 2.3.1.86, 4.2.1.61
   R-3-hydroxypalmitoyl-acyl-carrierprotein- <=> H2O + (2E)-Hexadecenoyl-[acp]  (cytosol_0)
   Genes: Carnobacterium_maltaromaticum_A42_bc86__testmultiplegenomes.RAST.CDS.2553

32. Hexadecanoyl acyl carrier protein malonyl CoA C acyltransferasedecarboxylating oxoacyl and enoyl reducing, EC 1.3.1.9, 2.3.1.86
   NADH + H+ + (2E)-Hexadecenoyl-[acp] => NAD + hexadecanoyl-acp  (cytosol_0)
   Genes: (Carnobacterium_maltaromaticum_A42_bc86__testmultiplegenomes.RAST.CDS.3018 or Carnobacterium_maltaromaticum_A42_bc86__testmultiplegenomes.RAST.CDS.3017) or (Carnobacterium_maltaromaticum_A42_bc86__testmultiplegenomes.RAST.CDS.2560 or Carnobacterium_maltaromaticum_A42_bc86__testmultiplegenomes.RAST.CDS.1138 or Carnobacterium_maltaromaticum_A42_bc86__testmultiplegenomes.RAST.CDS.1137)

33. Oleoyl-[acyl-carrier-protein] hydrolase, EC 2.3.1.85, 3.1.2.14
   H2O + hexadecanoyl-acp => Palmitate + ACP  (cytosol_0)
   Genes: Carnobacterium_maltaromaticum_A42_bc86__testmultiplegenomes.RAST.CDS.662

34. Palmitate:CoA ligase (AMP-forming), EC 6.2.1.3
   ATP + CoA + Palmitate => PPi + AMP + H+ + Palmitoyl-CoA  (cytosol_0)
   Genes: Carnobacterium_maltaromaticum_A42_bc86__testmultiplegenomes.RAST.CDS.215

35. (3R)-3-Hydroxybutanoyl-[acyl-carrier-protein] hydro-lyase, EC 2.3.1.85, 2.3.1.86, 4.2.1.58
   (R)-3-Hydroxydecanoyl-[acyl-carrier protein] => H+ + (2E)-Decenoyl-[acp] + H2O  (cytosol_0)
   Genes: unknown gene

36. Decanoyl acyl carrier protein malonyl CoA C acyltransferasedecarboxylating oxoacyl and enoyl reducing, EC 1.3.1.9, 2.3.1.86
   NADH + 2 H+ + (2E)-Decenoyl-[acp] => NAD + Decanoyl-ACP  (cytosol_0)
   Genes: (Carnobacterium_maltaromaticum_A42_bc86__testmultiplegenomes.RAST.CDS.3017 or Carnobacterium_maltaromaticum_A42_bc86__testmultiplegenomes.RAST.CDS.3018) or (Carnobacterium_maltaromaticum_A42_bc86__testmultiplegenomes.RAST.CDS.2560 or Carnobacterium_maltaromaticum_A42_bc86__testmultiplegenomes.RAST.CDS.1138 or Carnobacterium_maltaromaticum_A42_bc86__testmultiplegenomes.RAST.CDS.1137)

37. fatty-acyl-ACP hydrolase, EC 3.1.2.-, 3.1.2.14
   H2O + Decanoyl-ACP => H+ + Decanoate + ACP  (cytosol_0)
   Genes: Carnobacterium_maltaromaticum_A42_bc86__testmultiplegenomes.RAST.CDS.662

Subsystem: Fatty acid biosynthesis